SRR9220387.asm1 (Gibbons-Lab/2021_microbiome_course_data): Aromatic Compounds Degradation, B Ketoadipate pathway
Organism: an organism or community that the file does not name
6 reactions and 8 genes.
The model file names no subsystems; reactions are grouped by the subsystem or pathway that their identifiers have in BiGG, VMH, KEGG or MetaCyc, so a group may be only a fragment of its pathway.

reaction | equation | compartment | EC | gene rule | PMID
BZ12DOX: Benzoate 1,2-dioxygenase | Benzoate + H+ + NADH + O2 => Cis-1,2-Dihydroxycyclohexa-3,5-diene-1-carboxylate + NAD+ | cytosol | 1.14.12.10 | k141_1_14 or (k141_129_78 and k141_89_262) | -
BZDIOLDH: 1,2-dihydrodihydroxybenzoate dehydrogenase | Cis-1,2-Dihydroxycyclohexa-3,5-diene-1-carboxylate + NAD+ => Catechol + CO2 + NADH | cytosol | 1.3.1.25 | k141_37_46 or k141_89_152 | -
OXOAEL: 3-oxoadipate enol-lactone hydrolase | 5-Oxo-4,5-dihydrofuran-2-acetate + H2O => 3-Oxoadipate + H+ | cytosol | 3.1.1.24 | - | -
3OADPCOAT: 3-oxoadipate CoA-transferase | 3-Oxoadipate + Succinyl-CoA => 3-Oxoadipyl-CoA + Succinate | cytosol | 2.8.3.6 | k141_147_172 and k141_147_173 | -
PCADYOX: Protocatechuate 3 4 dioxygenase | 3,4-Dihydroxybenzoate + O2 => Cis,cis-Butadiene-1,2,4-tricarboxylate + 2 H+ | cytosol | 1.13.11.3 | - | -
MUCCY_kt: 3 carboxy cis cis muconate cycloisomerase | Cis,cis-Butadiene-1,2,4-tricarboxylate + H+ => 4-Carboxymuconolactone | cytosol | 5.5.1.2 | k141_16_21 | -